78344.0 (lanl/friendlyNets): Pentose and glucuronate interconversions
Organism: Bifidobacterium pullorum subsp. gallinarum
7 reactions and 6 genes.
The model file names no subsystems; reactions are grouped by the subsystem or pathway that their identifiers have in BiGG, VMH, KEGG or MetaCyc, so a group may be only a fragment of its pathway.

1. ATP:D-ribulose 5-phosphotransferase, EC 2.7.1.16, 2.7.1.47
   D-Ribulose + ATP → D-Ribulose5-phosphate + ADP + H+  (cytosol)
   Genes: WP_129236845.1

2. L-Arabinose aldose-ketose-isomerase, EC 5.3.1.4
   L-Arabinose ⇌ L-Ribulose  (cytosol)
   Genes: WP_129236846.1

3. ATP:L-ribulose 5-phosphotransferase, EC 2.7.1.16
   ATP + L-Ribulose → ADP + H+ + L-ribulose-5-phosphate  (cytosol)
   Genes: WP_129236845.1

4. L-ribulose-5-phosphate 4-epimerase, EC 5.1.3.4
   L-ribulose-5-phosphate ⇌ D-Xylulose5-phosphate  (cytosol)
   Genes: WP_033507239.1

5. D-xylose aldose-ketose-isomerase, EC 5.3.1.5
   Xylose ⇌ D-Lyxulose  (cytosol)
   Genes: WP_129237885.1

6. ATP:D-xylulose 5-phosphotransferase, EC 2.7.1.17
   D-Lyxulose + ATP → D-Xylulose5-phosphate + ADP + H+  (cytosol)
   Genes: WP_129237871.1

7. UTP:alpha-D-glucose-1-phosphate uridylyltransferase, EC 2.7.7.9
   UTP + Glucose-1-phosphate → UDP-glucose + PPi  (cytosol)
   Genes: WP_129238330.1

Genes: WP_129237871.1, WP_033507239.1, WP_129236845.1, WP_129236846.1, WP_129237885.1, WP_129238330.1